# Acarbose and validamycin biosynthesis - Pseudomonas putida NBRC 14164
KEGG pathway ppun00525
Organism: Pseudomonas putida NBRC 14164 (Prokaryotes > Bacteria > other Gammaproteobacteria > Pseudomonas)
The steps and any description are KEGG's general ones. This genome's genes are matched to them by orthology.
Class: Metabolism > Biosynthesis of other secondary metabolites

## Reactions
- D-Glucose 1-phosphate => dTDP-glucose. dTTP + D-Glucose 1-phosphate <=> Diphosphate + dTDP-glucose (R02328, EC 2.7.7.24). Catalysed by glucose-1-phosphate thymidylyltransferase: rmlA (PP4_39780).
- dTDP-glucose => dTDP-4-oxo-6-deoxy-D-glucose. dTDP-glucose <=> dTDP-4-oxo-6-deoxy-D-glucose + H2O (R06513, EC 4.2.1.46). Catalysed by dTDP-glucose 4,6-dehydratase: rmlB (PP4_39800).

## Compounds on the reference map, across all species
D-Glucose 1-phosphate; dTDP-glucose; dTDP-4-amino-4,6-dideoxy-D-glucose; Acarbose; dTDP-4-oxo-6-deoxy-D-glucose; Validamycin A; 2-epi-5-epi-Valiolone; 2-epi-5-epi-Valiolone 7-phosphate; 5-epi-Valiolone 7-phosphate; 5-epi-Valiolone; 2-Keto-5-epi-valiolone; Valienone; Valienone 7-phosphate; Salbostatin; Cetoniacytone A; Validoxylamine A; alpha-D-Sedoheptulopyranose 7-phosphate; Acarbose 7IV-phosphate; 5-epi-Valiolol 7-phosphate; 1-epi-Valienol 7-phosphate; 1,7-Diphospho-1-epi-valienol; NDP-1-epi-valienol 7-phosphate; dTDP-acarviose-7-phosphate; 1-epi-Valienol 1-phosphate; NDP-1-epi-valienol; Salbostatin 6'-phosphate; Validamine 7-phosphate; Validone 7-phosphate; Validoxylamine A 7'-phosphate; 2-Amino-5-epi-valiolone; 2-Aminovalienone; Cetoniacytone B; Validamycin B; Valienol 1-phosphate; GDP-valienol; Valienol 7-phosphate

## Related pathways
- Pentose phosphate pathway; Amino sugar and nucleotide sugar metabolism
